Pathway: O-Antigen nucleotide sugar biosynthesis - Neisseria meningitidis Z2491 (serogroup A)
KEGG pathway nma00541
Organism: Neisseria meningitidis Z2491 (serogroup A) (Prokaryotes > Bacteria > Betaproteobacteria > Neisseria)
Projected from a reference pathway through KEGG orthologs, so not all of it need apply to this organism.
Class: Metabolism > Glycan biosynthesis and metabolism

[ADP-LDmanHep biosynthesis, sedoheptulose-7P => ADP-LDmanHep (module M00064, complete in this genome)]
1. Sedoheptulose 7-phosphate <=> D-glycero-beta-D-manno-Heptose 7-phosphate (R05645, EC 5.3.1.28). Catalysed by D-sedoheptulose 7-phosphate isomerase: NMA0340.
2. D-glycero-beta-D-manno-Heptose 7-phosphate => D-glycero-beta-D-manno-Heptose 1,7-bisphosphate. ATP + D-glycero-beta-D-manno-Heptose 7-phosphate <=> ADP + D-glycero-beta-D-manno-Heptose 1,7-bisphosphate (R05646, EC 2.7.1.167). Catalysed by D-glycero-beta-D-manno-heptose-7-phosphate kinase: NMA1034.
3. D-glycero-beta-D-manno-Heptose 1,7-bisphosphate => D-glycero-beta-D-manno-Heptose 1-phosphate. D-glycero-beta-D-manno-Heptose 1,7-bisphosphate + H2O <=> D-glycero-beta-D-manno-Heptose 1-phosphate + Orthophosphate (R05647, EC 3.1.3.82). Catalysed by D-glycero-D-manno-heptose 1,7-bisphosphate phosphatase: NMA0405.
4. D-glycero-beta-D-manno-Heptose 1-phosphate => ADP-D-glycero-beta-D-manno-heptose. ATP + D-glycero-beta-D-manno-Heptose 1-phosphate <=> Diphosphate + ADP-D-glycero-beta-D-manno-heptose (R05644, EC 2.7.7.70). Catalysed by D-glycero-beta-D-manno-heptose 1-phosphate adenylyltransferase: NMA0356.
5. ADP-D-glycero-beta-D-manno-heptose <=> ADP-L-glycero-beta-D-manno-heptose (R05176, EC 5.1.3.20). Catalysed by ADP-L-glycero-D-manno-heptose 6-epimerase: NMA1037.

[CMP-KDO biosynthesis, ribulose-5P => CMP-KDO (module M00063, complete in this genome)]
1. D-Ribulose 5-phosphate <=> D-Arabinose 5-phosphate. D-Arabinose 5-phosphate <=> D-Ribulose 5-phosphate (R01530, EC 5.3.1.13). Catalysed by arabinose-5-phosphate isomerase: NMA2135.
2. D-Arabinose 5-phosphate => 3-Deoxy-D-manno-octulosonate 8-phosphate. 3-Deoxy-D-manno-octulosonate 8-phosphate + Orthophosphate <=> Phosphoenolpyruvate + D-Arabinose 5-phosphate + H2O (R03254, EC 2.5.1.55). Catalysed by 2-dehydro-3-deoxyphosphooctonate aldolase (KDO 8-P synthase): NMA1493.
3. 3-Deoxy-D-manno-octulosonate 8-phosphate => 3-Deoxy-D-manno-octulosonate. 3-Deoxy-D-manno-octulosonate 8-phosphate + H2O <=> 3-Deoxy-D-manno-octulosonate + Orthophosphate (R03350, EC 3.1.3.45). Catalysed by 3-deoxy-D-manno-octulosonate 8-phosphate phosphatase (KDO 8-P phosphatase): NMA2134.
4. 3-Deoxy-D-manno-octulosonate => CMP-3-deoxy-D-manno-octulosonate. CTP + 3-Deoxy-D-manno-octulosonate <=> Diphosphate + CMP-3-deoxy-D-manno-octulosonate (R03351, EC 2.7.7.38). Catalysed by 3-deoxy-manno-octulosonate cytidylyltransferase (CMP-KDO synthetase): NMA0875.

[dTDP-L-Rha biosynthesis, Glc-1P => dTDP-L-Rha (module M00793, complete in this genome)]
1. D-Glucose 1-phosphate => dTDP-glucose. dTTP + D-Glucose 1-phosphate <=> Diphosphate + dTDP-glucose (R02328, EC 2.7.7.24). Catalysed by glucose-1-phosphate thymidylyltransferase: NMA0188, NMA0205.
2. dTDP-glucose => dTDP-4-oxo-6-deoxy-D-glucose. dTDP-glucose <=> dTDP-4-oxo-6-deoxy-D-glucose + H2O (R06513, EC 4.2.1.46). Catalysed by dTDP-glucose 4,6-dehydratase: NMA0189, NMA0204.
3. dTDP-4-oxo-6-deoxy-D-glucose <=> dTDP-4-dehydro-beta-L-rhamnose (R06514, EC 5.1.3.13). Catalysed by dTDP-4-dehydrorhamnose 3,5-epimerase: NMA0187, NMA0206.
4. dTDP-4-dehydro-beta-L-rhamnose => dTDP-L-rhamnose. dTDP-L-rhamnose + NADP+ <=> dTDP-4-dehydro-beta-L-rhamnose + NADPH + H+ (R02777, EC 1.1.1.133). Catalysed by dTDP-4-dehydrorhamnose reductase: NMA0967.

[GDP-DDmanHep biosynthesis, sedoheptulose-7P => GDP-DDmanHep (module M01028, partly present)]
1. Sedoheptulose 7-phosphate <=> D-glycero-alpha-D-manno-Heptose 7-phosphate (R09769, EC 5.3.1.28). Catalysed by D-sedoheptulose 7-phosphate isomerase: NMA0340.
2. D-glycero-alpha-D-manno-Heptose 7-phosphate => D-glycero-alpha-D-manno-Heptose 1,7-bisphosphate. Reaction R09770. No gene is listed for this step.
3. D-glycero-alpha-D-manno-Heptose 1,7-bisphosphate => D-glycero-alpha-D-manno-Heptose 1-phosphate. D-glycero-alpha-D-manno-Heptose 1,7-bisphosphate + H2O <=> D-glycero-alpha-D-manno-Heptose 1-phosphate + Orthophosphate (R09771, EC 3.1.3.83). Catalysed by D-glycero-D-manno-heptose 1,7-bisphosphate phosphatase: NMA0405.
4. D-glycero-alpha-D-manno-Heptose 1-phosphate => GDP-D-glycero-alpha-D-manno-heptose. Reaction R09772. No gene is listed for this step.

[Further reactions]
- UDP-N-acetyl-alpha-D-glucosamine => UDP-2-acetamido-4-dehydro-2,6-dideoxyglucose. UDP-N-acetyl-alpha-D-glucosamine <=> UDP-2-acetamido-4-dehydro-2,6-dideoxyglucose + H2O (R10266, EC 4.2.1.135). Catalysed by UDP-N-acetylglucosamine 4,6-dehydratase: NMA0637.
- CDP-4-dehydro-6-deoxy-D-glucose => CDP-4-dehydro-3,6-dideoxy-D-glucose. CDP-4-dehydro-3,6-dideoxy-D-glucose + NAD+ + H2O <=> CDP-4-dehydro-6-deoxy-D-glucose + NADH + H+ (R03391, EC 1.17.1.1). Catalysed by CDP-4-dehydro-6-deoxyglucose reductase, E3: NMA1571.
- CDP-4-dehydro-6-deoxy-D-glucose => CDP-4-dehydro-3,6-dideoxy-D-glucose. CDP-4-dehydro-3,6-dideoxy-D-glucose + NADP+ + H2O <=> CDP-4-dehydro-6-deoxy-D-glucose + NADPH + H+ (R03392, EC 1.17.1.1). Catalysed by CDP-4-dehydro-6-deoxyglucose reductase, E3: NMA1571.
- UDP-N-acetyl-alpha-D-glucosamine <=> UDP-N-acetyl-D-mannosamine (R00420, EC 5.1.3.14). Catalysed by UDP-N-acetylglucosamine 2-epimerase (non-hydrolysing): NMA0199.
- D-Glucose 1-phosphate <=> UDP-glucose. UTP + D-Glucose 1-phosphate <=> Diphosphate + UDP-glucose (R00289, EC 2.7.7.9). Catalysed by UTP--glucose-1-phosphate uridylyltransferase: NMA0848.
- N-Acetyl-alpha-D-glucosamine 1-phosphate => UDP-N-acetyl-alpha-D-glucosamine. UTP + N-Acetyl-alpha-D-glucosamine 1-phosphate <=> Diphosphate + UDP-N-acetyl-alpha-D-glucosamine (R00416, EC 2.7.7.23). Catalysed by bifunctional UDP-N-acetylglucosamine pyrophosphorylase / glucosamine-1-phosphate N-acetyltransferase: NMA0284.

[Modules complete in this genome]
- CMP-KDO biosynthesis, ribulose-5P => CMP-KDO (M00063)
- ADP-LDmanHep biosynthesis, sedoheptulose-7P => ADP-LDmanHep (M00064)
- dTDP-L-Rha biosynthesis, Glc-1P => dTDP-L-Rha (M00793)
